seed:Protocatechuate branch of beta-ketoadipate pathway/Protocatechuate to OxoadipylCoA in Pseudomonas putida KT2440
Subsystem of Pseudomonas putida KT2440 (brsynth/rptools), a genome-scale metabolic model of Pseudomonas putida KT2440. It holds 6 reactions and 9 genes.

- 3,4-dihydroxybenzoate + O2 -> 2 H(+) + 3-carboxy-cis,cis-muconate in the cytoplasm. RBC807C86 (EC 1.13.11.3), encoded by Q88E12_PSEPK and Q88E13_PSEPK.
- H(+) + 3-carboxy-cis,cis-muconate -> 2-(carboxymethyl)-5-oxo-2,5-dihydro-2-furoate in the cytoplasm. RF7405A4 (EC 5.5.1.2), encoded by Q88N37_PSEPK.
- H(+) + 2-(carboxymethyl)-5-oxo-2,5-dihydro-2-furoate -> CO2 + (4,5-dihydro-5-oxofuran-2-yl)-acetate in the cytoplasm. R3D7A20E4 (EC 4.1.1.44), encoded by Q88N35_PSEPK.
- H2O + (4,5-dihydro-5-oxofuran-2-yl)-acetate -> H(+) + 3-oxoadipate in the cytoplasm. R8918A789 (EC 3.1.1.24), encoded by Q88N36_PSEPK.
- 3-oxoadipate + succinyl-CoA -> 3-oxoadipyl-CoA + succinate in the cytoplasm. RF09BEF23 (EC 2.8.3.6), encoded by PCAJ_PSEPK and Q88FX5_PSEPK.
- CoA + 3-oxoadipyl-CoA -> acetyl-CoA + succinyl-CoA in the cytoplasm. R7F3F9CD7 (EC 2.3.1.16, 2.3.1.174), encoded by Q88HS3_PSEPK or Q88N39_PSEPK.